# Pathogenic Escherichia coli infection - Cronobacter malonaticus CMCC45402
KEGG pathway csi05130
Organism: Cronobacter malonaticus CMCC45402 (Prokaryotes > Bacteria > Enterobacteria > Cronobacter)
Projected from a reference pathway through KEGG orthologs, so not all of it need apply to this organism.
Class: Human Diseases > Infectious disease: bacterial

Enteropathogenic E. coli (EPEC) and enterohemorrhagic E. coli (EHEC) are closely related pathogenic strains of Escherichia coli. The hallmark of EPEC/EHEC infections is induction of attaching and effacing (A/E) lesions that damage intestinal epithelial cells. The capacity to form A/E lesions is encoded mainly by the locus of enterocyte effacement (LEE) pathogenicity island. Tir, Map, EspF, EspG are known LEE-encoded effector proteins secreted via the type III secretion system, which is also LEE-encoded, into the host cell. EPEC and EHEC Tir's link the extracellular bacterium to the cell cytoskeleton. Map and EspF are involved in mitochondrion membrane permeabilization. EspG interacts with tubulins and stimulates microtubule destabilization. LEE-encoded adhesin or intimin (Eae) is exported via the general secretory pathway to the periplasm, where it is inserted into the outer membrane. In addition to Tir, two potential host cell-carried intimin receptors, beta1 integrin (ITGB1) and nucleolin (NCL), have so far been identified. The distinguishing feature of EHEC is the elaboration of Shiga-like toxin (Stx). Stx cleaves ribosomal RNA, thereby disrupting protein synthesis and killing the intoxicated epithelial or endothelial cells.

Genes
  P262_03354: hypothetical protein [K00134; EC 1.2.1.12]
  P262_04432: gap1 protein [K00134; EC 1.2.1.12]
